De Novo Triacylglycerol Biosynthesis TG(18:0/15:0/22:6(4Z,7Z,10Z,13Z,16Z,19Z)) (SMP0152202, PW153871)

Organism: Bos taurus
Category: Metabolite Pathway / Metabolic
Propagated by homology from SMP0018286

Summary
A triglyceride (TG, triacylglycerol, TAG, or triacylglyceride) is an ester derived from glycerol and three fatty acids. Triglycerides are the main constituents of body fat in humans and other animals, as well as vegetable fat. They are also present in the blood to enable the bidirectional transference of adipose fat and blood glucose from the liver, and are a major component of human skin oils. (Wikipedia) De novo biosynthesis of triglycerides is also known as the phosphatidic acid pathway, and it is mainly associated with the liver and adipose tissue. All membrane-localized enzymes are coloured dark green in the image. First, dihydroxyacetone phosphate (or glycerone phosphate) from glycolysis is used by the cytosolic enzyme glycerol-3-phosphate dehydrogenase [NAD(+)] to synthesize sn-glycerol 3-phosphate. Second, the mitochondrial outer membrane enzyme glycerol-3-phosphate acyltransferase esterifies an acyl-group to the sn-1 position of sn-glycerol 3-phosphate to form 1-acyl-sn-glycerol 3-phosphate (lysophosphatidic acid or LPA). The next three steps are localized to the endoplasmic reticulum membrane. The enzyme 1-acyl-sn-glycerol-3-phosphate acyltransferase converts LPA into phosphatidic acid (1,2-diacyl-sn-glycerol 3-phosphate) by esterifying an acyl-group to the sn-2 position of the glycerol backbone. Next, magnesium-dependent phosphatidate phosphatase catalyzes the conversion of phosphatidic acid into diacylglycerol. Last, the enzyme diacylglycerol O-acyltransferase synthesizes triacylglycerol from diacylglycerol and a fatty acyl-CoA.

Reactions among these elements
1. Dihydroxyacetone phosphate + NADH => Glycerol 3-phosphate + NAD; catalysed by Glycerol-3-phosphate dehydrogenase [NAD(+)], cytoplasmic (GPD1)
2. Stearoyl-CoA + Glycerol 3-phosphate => Coenzyme A + LysoPA(18:0/0:0); catalysed by Glycerol-3-phosphate acyltransferase (GNPAT), glycerol-3-phosphate acyltransferase
3. LysoPA(18:0/0:0) + Pentadecanoyl-CoA => Coenzyme A + PA(18:0/15:0); catalysed by 1-Acyl-sn-glycerol-3-phosphate acyltransferase
4. PA(18:0/15:0) + Water => DG(18:0/15:0/0:0) + Phosphate; catalysed by Phosphatidate phosphatase
5. DG(18:0/15:0/0:0) + Docosahexaenoyl-CoA => TG(18:0/15:0/22:6(4Z,7Z,10Z,13Z,16Z,19Z)) + Coenzyme A; catalysed by Diacylglycerol O-acyltransferase

Proteins
Glycerol-3-phosphate dehydrogenase [NAD(+)], cytoplasmic (GPD1, Q5EA88)

Metabolites
Coenzyme A; DG(18:0/15:0/0:0); Dihydroxyacetone phosphate; Docosahexaenoyl-CoA; Glycerol 3-phosphate; Hydrogen Ion; LysoPA(18:0/0:0); NAD; NADH; PA(18:0/15:0); Pentadecanoyl-CoA; Phosphate; Stearoyl-CoA; TG(18:0/15:0/22:6(4Z,7Z,10Z,13Z,16Z,19Z)); Water

References
PMID 16305752, PMID 16276094, PMID 11860120, PMID 19393038, PMID 11827942, PMID 12077321